metaCycRxns (SysBioChalmers/RAVEN): Reactions with no subsystem (part 5 of 24)
Organism: an organism or community that the file does not name
6815 reactions.

reaction | equation | compartment | EC | gene rule | PMID
RXN-18433 | Oxaloacetate + (R)-2-Hydroxyglutarate <=> 2-Oxoglutarate + D-Malate | several | 1.1.99.40 | - | -
RXN-14244 | 2-Oxoglutarate + O2 + L-Proline => CO2 + L-Hydroxyproline + Succinate | several | 1.14.11.56 | - | -
RXN-20597 | 2 2-Oxoglutarate + 2 O2 + N(5)-((dimethylamino)iminomethyl)-L-ornithine residue(1+) => 2 CO2 + 2 Formaldehyde + Protein-L-Arginines + 2 Succinate | several | - | - | -
RXN-16890 | Protein-L-Arginines + S-Adenosyl-L-methionine => S-Adenosyl-homocysteine + H+ + N(5)-methyl-arginine residue | several | 2.1.1.322 | - | -
RXN-16889 | Protein-L-Arginines + S-Adenosyl-L-methionine => S-Adenosyl-homocysteine + H+ + Cytochrome-c-N-O-methyl-arginines | several | 2.1.1.321 | - | -
RXN-16892 | Cytochrome-c-N-O-methyl-arginines + S-Adenosyl-L-methionine => S-Adenosyl-homocysteine + H+ + N(omega),N(omega)'-dimethyl-L-arginine residue | several | - | - | -
RXN-20595 | 2 2-Oxoglutarate + 2 O2 + N(omega),N(omega)'-dimethyl-L-arginine residue => 2 CO2 + 2 Formaldehyde + Protein-L-Arginines + 2 Succinate | several | - | - | -
RXN-17121 | Protein-L-Arginines + 2 S-Adenosyl-L-methionine => 2 S-Adenosyl-homocysteine + 2 H+ + N(5)-((dimethylamino)iminomethyl)-L-ornithine residue(1+) | several | 2.1.1.319 | - | -
RXN-20593 | 2-Oxoglutarate + O2 + N(5)-((dimethylamino)iminomethyl)-L-ornithine residue(1+) => CO2 + Formaldehyde + Cytochrome-c-N-O-methyl-arginines + Succinate | several | - | - | -
RXN-16891 | Cytochrome-c-N-O-methyl-arginines + S-Adenosyl-L-methionine => S-Adenosyl-homocysteine + H+ + N(5)-((dimethylamino)iminomethyl)-L-ornithine residue(1+) | several | - | - | -
RXN-20592 | 2-Oxoglutarate + O2 + Cytochrome-c-N-O-methyl-arginines => CO2 + Formaldehyde + Protein-L-Arginines + Succinate | several | - | - | -
RXN8J2-140 | ATP + Protein-L-Arginines <=> ADP + H+ + N(omega)-phospho-L-arginine residue | several | 2.7.14.1 | - | -
RXN8J2-139 | N(omega)-phospho-L-arginine residue + H2O <=> Phosphate + Protein-L-Arginines | several | 3.9.1.2 | - | -
RXN-17120 | Protein-L-Arginines + 2 S-Adenosyl-L-methionine => 2 S-Adenosyl-homocysteine + 2 H+ + N(omega),N(omega)'-dimethyl-L-arginine residue | several | 2.1.1.320 | - | -
RXN-20591 | 2-Oxoglutarate + O2 + N(omega),N(omega)'-dimethyl-L-arginine residue => CO2 + Formaldehyde + Cytochrome-c-N-O-methyl-arginines + Succinate | several | - | - | -
RXN-20590 | 2-Oxoglutarate + O2 + Protein-L-Arginines => CO2 + (3R)-3-hydroxy-L-arginine residue + Succinate | several | - | - | -
ADP-ribosyltransferase | NAD + Protein-L-Arginines <=> CPD-557 + Nicotinamide + H+ | several | 2.4.2.31 | - | -
ADP-ribose-L-arginine cleavage enzyme | CPD-557 + H2O => ADPribose + Protein-L-Arginines | several | 3.2.2.19 | - | -
ADP:D-ribose-5-phosphate adenylyltransferase | ADPribose + Phosphate => ADP + H+ + ribose-5-phosphate | several | 2.7.7.35 | - | -
rxn01375 | ADPribose + H2O <=> AMP + 2 H+ + Ribose 1-phosphate | several | - | - | -
PNPase | Phosphate + Purine-Ribonucleosides <=> Purine-Bases + Ribose 1-phosphate | several | 2.4.2.1 | - | -
RXN-14029 | Phosphate + Deoxynucleoside <=> deoxyribose-1-phosphate + Purine-Bases | several | 2.4.2.1 | - | -
ADPribose ribophosphohydrolase | ADPribose + H2O => AMP + ribose-5-phosphate + 2 H+ | several | 3.6.1.53, 3.6.1.13 | - | -
RXN-17629 | 2-Oxopropanal + Protein-L-Arginines => N(omega)-(1-hydroxy-2-oxopropyl)-L-arginine residue | several | - | - | -
RXN-17635 | N(omega)-(1-hydroxy-2-oxopropyl)-L-arginine residue => H+ + Protein-Arginine-Imidazolidine | several | - | - | -
RXN-17636 | Protein-Arginine-Imidazolidine => Protein-Arginine-MGH1 + H2O | several | - | - | -
RXN-17630 | N(omega)-(1-hydroxy-2-oxopropyl)-L-arginine residue + H2O => D-Lactate + H+ + Protein-L-Arginines | several | 3.5.1.124 | - | -
S-Adenosyl-L-methionine:nicotinamide N-methyltransferase | Nicotinamide + S-Adenosyl-L-methionine => S-Adenosyl-homocysteine + 1-Methylnicotinamide | several | 2.1.1.1 | - | -
NAD+:poly(adenosine diphosphate D-ribose)ADP-D-ribosyltransferase | NAD <=> Nicotinamide + H+ | several | 2.4.2.30 | - | -
RXN-20594 | 2-Oxoglutarate + O2 + Fructose-BisPO4-Aldolase-Tri-Me-Lysine => CO2 + Protein N6,N6-dimethyl-L-lysine + Formaldehyde + H+ + Succinate | several | - | - | -
[histone-H3]-lysine-36 demethylase | 2-Oxoglutarate + Protein N6,N6-dimethyl-L-lysine + O2 => CO2 + Protein N6-methyl-L-lysine + Formaldehyde + Succinate | several | - | - | -
[histone-H3]-lysine-36 demethylase | 2-Oxoglutarate + Protein N6-methyl-L-lysine + O2 + H+ => CO2 + Formaldehyde + Protein-L-lysine + Succinate | several | - | - | -
collagen proline hydroxylase | 2-Oxoglutarate + Procollagen L-proline + O2 => CO2 + CPD-6321 + Succinate | several | 1.14.11.29 | - | -
RXN-7680 | 2-Oxoglutarate + Gibberellin A15 + O2 => CO2 + Gibberellin A37 + Succinate | several | - | - | -
RXN-14332 | Gibberellin A37 + A(H2) + O2 => an oxidized electron carrier + GA38 + H2O | several | - | - | 16160850
RXN-9388 | an oxidized electron carrier + (1R,2S,4R)-Neo-dihydrocarveol <=> (+)-trans-Carveol + A(H2) | several | - | - | -
(+)-trans-carveol dehydrogenase | (+)-trans-Carveol + 2,6-dichloroindophenol <=> (+)-(4S)-carvone + Reduced 2,6-Dichlorophenolindophenol + H+ | several | - | - | -
RXN-14480 | 2-methylthio-N-dimethylallyladenosine37 in tRNA + A(H2) + S-Adenosyl-L-methionine + S-sulfanyl-[sulfur acceptor] => an oxidized electron carrier + 5'-Deoxyadenosine + 2-sulfanyl-N6-dimethylallyladenosine37 in tRNA + L-Methionine + H+ + Unsulfurated-Sulfur-Acceptors | several | - | - | -
RXN-9348 | an oxidized electron carrier + 2-[(2E,6E,10E,14E,18E,22E,26E,30E,34E)-3,7,11,15,19,23,27,31,35,39-decamethyltetraconta-2,6,10,14,18,22,26,30,34,38-decaen-1-yl]-5,6-dimethoxy-3-methylbenzene-1,4-diol <=> A(H2) + Ubidecarenone | several | - | - | -
RXN-9347 | an oxidized electron carrier + 2,3-dimethoxy-5-methyl-6-[(2E,6E,10E,14E,18E,22E,26E,30E)-3,7,11,15,19,23,27,31,35-nonamethylhexatriaconta-2,6,10,14,18,22,26,30,34-nonaen-1-yl]benzene-1,4-diol <=> A(H2) + Ubiquinone-9 | several | - | - | -
RXN-9346 | an oxidized electron carrier + Ubiquinol-8 <=> A(H2) + Ubiquinone-8 | several | - | - | -
RXN-9345 | UQ7 + A(H2) <=> an oxidized electron carrier + 2-[(2E,6E,10E,14E,18E,22E)-3,7,11,15,19,23,27-heptamethyloctacosa-2,6,10,14,18,22,26-heptaen-1-yl]-5,6-dimethoxy-3-methylbenzene-1,4-diol | several | - | - | -
(R)-pantolactone dehydrogenase (flavin) | an oxidized electron carrier + (R)-Pantolactone <=> 2-Dehydropantolactone + A(H2) | several | 1.1.99.27 | - | -
RXN-8039 | beta-Zeacarotene + A(H2) + O2 => an oxidized electron carrier + 7',8'-dihydro-beta,psi-carotene-3-ol + H2O | several | - | - | -
rxn07855 | an oxidized electron carrier + Isopentenyl adenosine + H2O <=> trans-Zeatin riboside + A(H2) | several | - | - | -
RXN-14428 | (2R)-2-azaniumyl-3-({4-[(2S)-2-carboxylato-2-(trimethylazaniumyl)ethyl]-1H-imidazol-2-yl}sulfinyl)propanoate + A(H2) => NH3 + an oxidized electron carrier + Ergothioneine + Pyruvate | several | 4.4.1.36 | - | 20420449
L-pipecolate dehydrogenase | an oxidized electron carrier + L-Pipecolate <=> delta1-Piperideine-6-L-carboxylate + A(H2) + H+ | several | 1.5.99.3 | - | -
L-lysine 6-dehydrogenase | L-Lysine + NAD <=> NH3 + delta1-Piperideine-6-L-carboxylate + NADH + 2 H+ | several | 1.4.1.18 | - | -
RXN-18399 | Fe(II)-heme o + 2 A(H2) + 2 O2 => 2 an oxidized electron carrier + ferroheme a + 3 H2O | several | - | - | -
1-ene-dehydrogenase | 3-Oxosteroids + an oxidized electron carrier => 3-Oxo-Delta-1-Steroids + A(H2) | several | 1.3.99.4 | - | -
RXN-19204 | 7,8-dihydro-neoxanthin + A(H2) + O2 => an oxidized electron carrier + 8-hydroxy-trans-neoxanthin + H2O | several | - | - | -
3-oxo-5beta-steroid 4-dehydrogenase | 3-Oxo-5-Beta-Steroids + an oxidized electron carrier <=> 3-Oxo-Delta-4-Steroids + A(H2) | several | 1.3.99.6 | - | -
3-keto-delta4-steroid-5alpha-reductase | 3-Oxo-Delta-4-Steroids + NADPH + H+ => 3-Oxo-5-Alpha-Steroids + NADP | several | 1.3.1.22 | - | -
3-keto-delta4-steroid-5alpha-reductase | 3-Oxo-5-Alpha-Steroids + an oxidized electron carrier <=> 3-Oxo-Delta-4-Steroids + A(H2) | several | 1.3.99.5 | - | -
3-oxosteroid delta5-delta4-isomerase | 3-keto-Delta(5)-steroid <=> 3-Oxo-Delta-4-Steroids | several | 5.3.3.1 | - | -
RXN-17953 | Vinylidene chloride + A(H2) => an oxidized electron carrier + Cl- + H+ + Chloroethylene | several | - | - | -
PDH | an oxidized electron carrier + Pyranosides <=> 34-Didehydropyranosides + A(H2) | several | 1.1.99.29 | - | -
RXN-19520 | 5alpha-Cholestan-3-one + A(H2) => an oxidized electron carrier + (3beta,5beta)-cholestan-3-ol | several | - | - | 17616613, 8789734
PDH | an oxidized electron carrier + D-Hexose <=> 3-Dehydropyranoses + A(H2) | several | 1.1.99.29 | - | -
PDH | an oxidized electron carrier + D-Hexose <=> 23-Didehydropyranoses + A(H2) | several | 1.1.99.29 | - | -
PDH | an oxidized electron carrier + Pyranosides <=> 3-Dehydropyranosides + A(H2) | several | 1.1.99.29 | - | -
pyranose dehydrogenase (acceptor) | an oxidized electron carrier + D-Hexose <=> 2-Dehydropyranoses + A(H2) | several | 1.1.99.29 | - | 9042751, 11086703, 11511865
3-hydroxycyclohexanone dehydrogenase | 3-Hydroxycyclohexanone + an oxidized electron carrier <=> Dihydroresorcinol + A(H2) | several | 1.1.99.26 | - | -
Cyclohexane-1,3-dione acylhydrolase (decyclizing) | Dihydroresorcinol + H2O => 5-Oxohexanoate + H+ | several | 3.7.1.10 | - | -
kynurenate 7,8-hydroxylase | A(H2) + Kynurenate + O2 => an oxidized electron carrier + 7,8-Dihydro-7,8-dihydroxykynurenate | several | 1.14.99.2 | - | -
RXN-16677 | an oxidized electron carrier + Prostaglandin H2 + H2O => PGG2 + A(H2) | several | - | - | -
3-HBA-2-hydroxylase | 3-Hydroxybenzoate + A(H2) + O2 => 2,3-Dihydroxybenzoate + an oxidized electron carrier + H2O | several | 1.14.99.23 | - | -
RXN-19445 | 2,3-Dihydroxybenzoate + ATP + ACP => 2,3-dihydroxybenzoate-VibB + AMP + PPi | several | - | - | 11112538
2,3-dihydroxybenzoate:L-serine ligase | 3 2,3-Dihydroxybenzoate + 6 ATP + 3 L-Serine => 6 AMP + Enterobactin + 6 PPi + 3 H+ | several | 6.3.2.14 | - | -
RXN-14477 | Enterobactin + H2O => (2,3-dihydroxybenzoylserine)3 + H+ | several | - | - | -
RXN-14478 | (2,3-dihydroxybenzoylserine)3 + H2O => (2,3-dihydroxybenzoylserine)2 + 2,3-Dihydroxy-N-benzoyl-L-serine + H+ | several | - | - | -
RXN-14479 | (2,3-dihydroxybenzoylserine)2 + H2O => 2 2,3-Dihydroxy-N-benzoyl-L-serine + H+ | several | - | - | -
RXN0-6944 | (2,3-dihydroxybenzoylserine)3 + 2 H2O => 3 2,3-Dihydroxy-N-benzoyl-L-serine + 2 H+ | several | - | - | -
enterobactin hydrolase | Enterobactin + 3 H2O => 3 2,3-Dihydroxy-N-benzoyl-L-serine + 3 H+ | several | - | - | -
RXN-20002 | Enterobactin + fe3 => Fe(III)-enterobactin + 6 H+ | several | - | - | -
RXN0-6938 | Fe(III)-enterobactin + H2O => ferric 2,3-dihydroxybenzoylserine + H+ | several | - | - | -
RXN0-6941 | 2 ferric 2,3-dihydroxybenzoylserine + NADPH + 11 H+ => 2 (2,3-dihydroxybenzoylserine)3 + 2 Fe2+ + NADP | several | 1.16.1.9 | - | -
RXN-15294 | 4 Fe2+ + O2 + 6 H2O => 4 [FeO(OH)] monomer + 8 H+ | several | 1.16.3.2 | - | -
RXN-15293 | 2 Fe2+ + H2O2 + 2 H2O => 2 [FeO(OH)] monomer + 4 H+ | several | - | - | -
RXN-15292 | 2 Fe2+ + O2 + 4 H2O => 2 [FeO(OH)] monomer + H2O2 + 4 H+ | several | - | - | -
Fe(II):oxygen oxidoreductase | 4 Fe2+ + O2 + 4 H+ => 4 fe3 + 2 H2O | several | 1.16.3.1 | - | -
RXN-15826 | e- + fe3 => Fe2+ | several | - | - | -
RXN-15596 | e- + fe3 => Fe2+ | several | - | - | -
coprogen Fe-loading reaction (spontaneaous) | coprogen unloaded (no Fe(III)) + fe3 => coprogen + 3 H+ | several | - | - | -
RXN-20020 | N-(2,3-dihydroxybenzoyl)-O-[N-(5-beta-D-glucopyranosyl-2,3-dihydroxybenzoyl)-O-[N-(5-beta-D-glucopyranosyl-2,3-dihydroxybenzoyl)-L-seryl]-L-seryl]-L-serine-[3->1(3)]-lactone + fe3 => Fe(III)-DGE + 6 H+ | several | - | - | -
RXN-20015 | N-(5-beta-D-glucopyranosyl-2,3-dihydroxybenzoyl)-O-[N-(5-beta-D-glucopyranosyl-2,3-dihydroxybenzoyl)-O-[N-(5-beta-D-glucopyranosyl-2,3-dihydroxybenzoyl)-L-seryl]-L-seryl]-L-serine-3->1(3)-lactone + fe3 => ferric TGE + 6 H+ | several | - | - | -
RXN-20023 | ferric 2,3-dihydroxybenzoylserine + H+ + H2O => ferric-[(2,3-dihydroxybenzoylserine)2] complex + 2,3-Dihydroxy-N-benzoyl-L-serine | several | - | - | -
RXN-20024 | ferric-[(2,3-dihydroxybenzoylserine)2] complex + H+ + H2O => Fe(III)-[N-(2,3-dihydroxybenzoyl)-L-serine] + 2,3-Dihydroxy-N-benzoyl-L-serine | several | - | - | -
RXN0-7313 | 2 Fe(III)-[N-(2,3-dihydroxybenzoyl)-L-serine] + NADPH + 3 H+ => 2 Fe2+ + 2 2,3-Dihydroxy-N-benzoyl-L-serine + NADP | several | 1.16.1.9 | - | -
RXN-20025 | Fe(III)-enterobactin + H+ + 3 H2O => Fe(III)-[N-(2,3-dihydroxybenzoyl)-L-serine] + 2 2,3-Dihydroxy-N-benzoyl-L-serine | several | - | - | -
RXN-19447 | 2,3-Dihydroxybenzoate + ATP + ACP => 2,3-dihydroxybenzoate-VibB + AMP + PPi | several | - | - | 11112538
2,3-Dihydroxybenzoate:oxygen 2,3-oxidoreductase (decyclizing) | 2,3-Dihydroxybenzoate + O2 => 2-Carboxy-cis,cis-muconate + 2 H+ | several | 1.13.11.28 | - | -
RXN-19450 | 2,3-Dihydroxybenzoate + ATP + ACP => 2,3-dihydroxybenzoate-VibB + AMP + PPi | several | - | - | 11112538
RXN0-2943 | 2,3-Dihydroxybenzoate + O2 => 2-carboxymuconate + 2 H+ | several | - | - | -
pyridoxal-5-dehydrogenase | an oxidized electron carrier + Pyridoxol => Isopyridoxal + A(H2) | several | 1.1.99.9 | - | -
RXN-19621 | Isopyridoxal + NAD => 5-Pyridoxolactone + NADH + H+ | several | 1.1.1.416 | - | 3533936
RXN-19620 | Isopyridoxal + NAD + H2O => 5-Pyridoxate + NADH + 2 H+ | several | 1.2.1.102 | - | 3533936
5-pyridoxate,NADPH:oxygen oxidoreductase (decyclizing) | 5-Pyridoxate + NADPH + O2 => 2-(Acetamidomethylene)-3-(hydroxymethyl)succinate + NADP | several | 1.14.13.241 | - | -
2-(Hydroxymethyl)-3-(acetamidomethylene)succinate amidohydrolase | 2-(Acetamidomethylene)-3-(hydroxymethyl)succinate + H+ + 2 H2O => 2-(Hydroxymethyl)-4-oxobutanoate + Acetate + NH3 + CO2 | several | 3.5.1.66 | - | -
RXN-12210 | A(H2) + O2 + ABEE => an oxidized electron carrier + 4-hydroxylaminobenzoate + H2O | several | - | - | 17765264
15-cis-phytoene:acceptor oxidoreductase (3,4-didehydrolycopene-forming) | 5 an oxidized electron carrier + 15-cis-Phytoene => 3,4-Dehydrolycopene + 5 A(H2) | several | 1.3.99.30 | - | -
RXN-18666 | ATP + C-terminal Gly-Gly residue + A(H2) + S-sulfanyl-[sulfur acceptor] => AMP + an oxidized electron carrier + PPi + C-terminal Gly-NH-CH(2)-C(O)SH residue + Unsulfurated-Sulfur-Acceptors | several | - | - | -
RXN-3462 | 2 A(H2) + Nitrite + H+ <=> 2 an oxidized electron carrier + Hydroxylamine + H2O | several | - | - | -
RXN-7868 | an oxidized electron carrier + 3-[(2Z)-3,7-dimethylocta-2,6-dien-1-yl]-2,4-dihydroxy-6-pentylbenzoate => (+)-cannabichromenate + A(H2) | several | - | - | -
RXN-19205 | 8-hydroxy-trans-neoxanthin + A(H2) + O2 => an oxidized electron carrier + 8,8-dihydroxy-trans-neoxanthin + H2O | several | - | - | -
15-cis-phytoene:acceptor oxidoreductase (neurosporene-forming) | 3 an oxidized electron carrier + 15-cis-Phytoene => 3 A(H2) + Neurosporene | several | 1.3.99.28 | - | 11526111, 8830054
RXN-14314 | Cobalt-factor III + A(H2) + S-Adenosyl-L-methionine => S-Adenosyl-homocysteine + an oxidized electron carrier + Cobalt-precorrin 4 | several | 2.1.1.272 | - | -
RXN-15337 | an oxidized electron carrier + Plastoquinol-9 <=> A(H2) + Plastoquinone A | several | - | - | -
RXN-18524 | 2-(geranylfernesyl)phenazine + A(H2) => an oxidized electron carrier + Methanophenazine | several | - | - | -
RXN-12951 | an oxidized electron carrier + 2,4-dihydroxyquinoline => 4-Hydroxy-2-quinolone + A(H2) | several | - | - | -
RXN0-6366 | A(H2) + Asp(-) + 2 S-Adenosyl-L-methionine + S-sulfanyl-[sulfur acceptor] => S-Adenosyl-homocysteine + an oxidized electron carrier + 5'-Deoxyadenosine + L-Methionine + 2 H+ + 3-(methylsulfanyl)-L-aspartate residue + Unsulfurated-Sulfur-Acceptors | several | 2.8.4.4 | - | -
RXN-12951 | an oxidized electron carrier + 2,4-dihydroxyquinoline => 4-Hydroxy-2-quinolone + A(H2) | several | - | - | -
RXN-12950 | 4-Hydroxy-2-quinolone (2-hydroxy-4-1H-quinolone) => 4-Hydroxy-2-quinolone (4-hydroxy-2-1H-quinolone) | several | - | - | -
RXN-14236 | A(H2) + Urocanate => an oxidized electron carrier + 3-(1H-imidazol-4-yl)propanoate | several | 1.3.99.33 | - | 23078170
RXN-14159 | an oxidized electron carrier + 8-chloroquinoline + H2O <=> 8-chloro-2-quinolone + A(H2) | several | 1.3.99.17 | - | 2090161
progesterone 11alpha-hydroxylase | A(H2) + O2 + Progesterone => an oxidized electron carrier + 11alpha-Hydroxyprogesterone + H2O | several | 1.14.99.14 | - | -
RXN-14156 | an oxidized electron carrier + 8-methylquinoline + H2O <=> 8-methyl-2-quinolone + A(H2) | several | 1.3.99.17 | - | 2090161
RXN-20570 | (5S)-HpETE + A(H2) => an oxidized electron carrier + 5-HETE + H2O | several | - | - | -
RXN-14155 | an oxidized electron carrier + 4-Lepidine + H2O <=> 2(1H)-Lepidinone + A(H2) | several | 1.3.99.17 | - | 2090161
RXN-20569 | 12(S)-HPETE + A(H2) => an oxidized electron carrier + 12(S)-HETE + H2O | several | - | - | -
RXN-14154 | 1-Azanaphthalene-8-ol + an oxidized electron carrier + H2O <=> Quinolin-2,8-diol + A(H2) | several | 1.3.99.17 | - | 2090161
RXN-14153 | an oxidized electron carrier + 7-Chinolinol + H2O <=> 7-hydroxy-2-quinolone + A(H2) | several | 1.3.99.17 | - | 2090161
RXN-14152 | an oxidized electron carrier + 6-Chinolinol + H2O <=> 6-hydroxy-2-quinolone + A(H2) | several | 1.3.99.17 | - | 2090161
RXN-12858 | an oxidized electron carrier + 4-(L-Alanin-3-yl)-2-hydroxy-cis,cis-muconate 6-semialdehyde <=> Stizolobate + A(H2) | several | - | - | 15355345
ammonia:(acceptor) oxidoreductase | A(H2) + Hydroxylamine + H+ => NH3 + an oxidized electron carrier + H2O | several | 1.7.99.1 | - | -
RXN-12857 | an oxidized electron carrier + 5-(L-Alanin-3-yl)-2-hydroxy-cis,cis-muconate 6-semialdehyde => Stizolobinate + A(H2) | several | - | - | 9285
RXN-18453 | CPD-19788 + A(H2) + O2 => ALPHA-ACIDS + an oxidized electron carrier + H2O | several | - | - | -
RXN-15241 | an oxidized electron carrier + C-terminal L-Cys-L-Leu-L-Val-L-Cys residue + H+ => CO2 + Cypemycin-N-Z-ethenethiol + A(H2) + H2S | several | 1.3.99.36 | - | -
1-O-alkyl 2-acyl-sn-glycero-3-phosphorylethanolamine desaturase | Alkyl-acyl-gly-P-EtOH-amines + A(H2) + O2 => an oxidized electron carrier + Alkyl-enyl-acyl-gly-P-EtOH-amines + 2 H2O | several | 1.14.99.19 | - | -
RXN-11944 | 3 an oxidized electron carrier + DsrC-persulfides + 3 H2O => 3 A(H2) + DsrC-disulfide-form + 2 H+ + Sulfite | several | 1.8.99.5 | - | 20952577
RXN-17199 | N-Adpt + A(H2) + 2 S-Adenosyl-L-methionine => S-Adenosyl-homocysteine + an oxidized electron carrier + 5'-Deoxyadenosine + N-Acetylphinothricin + L-Methionine + 2 H+ | several | 2.1.1.326 | - | 15574905
RXN-17187 | 2,4,6-trimethyl-tetracosyl-CoA + A(H2) + O2 <=> an oxidized electron carrier + (E)-2,4,6-trimethyltetracos-2-enoyl-CoA + 2 H2O | several | - | - | -
D-arginine dehydrogenase | an oxidized electron carrier + D-Arginine + H2O => NH3 + 2-Oxo-5-guanidinopentanoate + A(H2) | several | 1.4.99.6 | - | 3141581
RXN-19223 | urolithin M5 + A(H2) => an oxidized electron carrier + urolithin D + H2O | several | - | - | 28824607
3-oxo-23,24-bisnorchol-4-en-22-CoA 1-dehydrogenase | an oxidized electron carrier + 3-ketopregn-4-ene-20-carboxy-CoA(4-) => 1,4-BNC-CoA + A(H2) | several | 1.3.99.4 | - | 21987574
3-oxo-23,24-bisnorchol-1,4-dien-22-CoA 9alpha-hydroxylase | 1,4-BNC-CoA + O2 + 2 H+ + 2 Reduced-ferredoxins => 9alpha-hydroxy-1,4-BNC-CoA + 2 Oxidized-ferredoxins + H2O | several | 1.14.15.30 | - | 21987574
RXN-17167 | O2 + O-(S-(9Z)-octadecenoylpantetheine-4'-phosphoryl)-L-serine residue + 2 H+ + 2 Reduced-ferredoxins <=> 4Z-9Z-Octadec-4-9-dienoyl-acp + 2 Oxidized-ferredoxins + 2 H2O | several | 1.14.19.11 | - | -
RXN-16382 | O2 + 2 H+ + Palmitoyl-lipid + 2 Reduced-ferredoxins <=> 2 Oxidized-ferredoxins + Palmitoleoyl-lipid + 2 H2O | several | 1.14.19.27 | - | -
NADP+:ferredoxin oxidoreductase | NADP + H+ + 2 Reduced-ferredoxins <=> NADPH + 2 Oxidized-ferredoxins | several | 1.18.1.2 | - | -
RXN-17168 | O2 + 2 H+ + O-(S-9Z-hexadecenoylpantetheine-4'-phosphoryl)-L-serine residue + 2 Reduced-ferredoxins <=> 4Z-9Z-Hexadec-4-9-dienoyl-acp + 2 Oxidized-ferredoxins + 2 H2O | several | 1.14.19.11 | - | -
RXN-16994 | 1-Linoleoyl-2-acyl-glycerolipids + O2 + 2 H+ + 2 Reduced-ferredoxins <=> 1-[(9Z,12Z,15Z)-octadeca-9,12,15-trienoyl]-2-acylglycerolipid + 2 Oxidized-ferredoxins + 2 H2O | several | 1.14.19.36 | - | -
RXN-19222 | urolithin M5 + A(H2) => an oxidized electron carrier + urolithin E + H2O | several | - | - | 28824607
RXN-19144 | 2 an oxidized electron carrier + Carotenoid-beta-end-group => Carotenoid-chi-end-group + 2 A(H2) | several | 1.3.99.40 | - | 18676669
RXN-19221 | urolithin E + A(H2) => an oxidized electron carrier + urolithin M7 + H2O | several | - | - | 28824607
RXN-19143 | 2 an oxidized electron carrier + Carotenoid-beta-end-group => Carotenoid-phi-end-group + 2 A(H2) | several | 1.3.99.39 | - | 18676669
RXN-19220 | 3,8,9,10-tetrahydroxy-urolithin + A(H2) => an oxidized electron carrier + urolithin M7 + H2O | several | - | - | 28824607
RXN-16454 | A(H2) + 2 O2 + Protein-Tyrosines <=> an oxidized electron carrier + H+ + 6-hydroxydopa quinone + 2 H2O | several | - | - | -
RXN-12690 | an oxidized electron carrier + Cholestenone => cholest-1,4-dien-3-one + A(H2) | several | 1.3.99.4 | - | -
RXN-19219 | urolithin M7 + A(H2) => an oxidized electron carrier + 3,8-dihydroxy-urolithin + H2O | several | - | - | 28824607
cyclohexanone dehydrogenase | an oxidized electron carrier + Cyclohexanone <=> Cyclohex-2-enone + A(H2) | several | 1.3.99.14 | - | -
trans-1,2-dichloroethene reductive dehalogenase activity | A(H2) + trans-1,2-Dichloroethene => an oxidized electron carrier + Cl- + H+ + Chloroethylene | several | - | - | -
GSCYSSYN-RXN | an oxidized electron carrier + GSH + L-Selenocysteine + H2O <=> S-Glutathionyl-L-cysteine + A(H2) + H+ + Sulfate | several | - | - | -
NADPH:CoA-glutathione oxidoreductase | S-Glutathionyl-L-cysteine + NADPH + H+ <=> L-Cysteine + GSH + NADP | several | - | - | -
RXN-19468 | ATP + L-Cysteine + PchF => AMP + Cysteinyl-cysteinyl-carrier-proteins + PPi | several | - | - | 10555976
RXN-19465 | ATP + L-Cysteine + PchE => AMP + Cysteinyl-cysteinyl-carrier-proteins + PPi | several | - | - | 10555976
RXN-19464 | ATP + L-Cysteine + ACP => AMP + Cysteinyl-cysteinyl-carrier-proteins + PPi | several | - | - | 10555976
cysteine:[ThiI sulfur-carrier protein]-L-cysteine sulfurtransferase desulfurase | L-Cysteine + Sulfur-Carrier-Proteins-ThiI => L-Alanine + C15812 | several | 2.8.1.7 | - | -
RXN-18473 | ATP + Jasmonate + L-Alanine => AMP + (+)-7-epi-jasmonoyl-L-alanine + PPi + H+ | several | - | - | 17291501
L-Alanine:oxomalonate aminotransferase | L-Alanine + Oxomalonate <=> Aminomalonate + Pyruvate | several | 2.6.1.47 | - | -
RXN-19770 | Aminomalonate + H+ => CO2 + Glycine | several | 4.1.1.12 | - | -
Guanidinoacetate amidohydrolase | Glycocyamine + H2O <=> Glycine + Urea | several | 3.5.3.2 | - | -
3-hydroxy-D-aspartate aldolase | (2R,3R)-2-ammonio-3-hydroxybutanedioate <=> Glycine + Glyoxalate | several | 4.1.3.41 | - | -
RXN-10429 | ATP + Glycine + Indoleacetate => AMP + (indol-3-yl)acetyl-glycine + PPi + H+ | several | - | - | -
5,10-methylenetetrahydromethanopterin:glycine hydroxymethyltransferase | Glycine + 5,10-Methylenetetrahydromethanopterin + H2O <=> L-Serine + H4MPT | several | - | - | -
CDPethanolamine:L-serine ethanolaminephosphotransferase | CDPethanolamine + L-Serine <=> CMP + Serine phosphoethanolamine + H+ | several | 2.7.8.4 | - | -
L-serine:NAD+ oxidoreductase (deaminating) | NAD + L-Serine + H2O <=> NH3 + NADH + Hydroxypyruvate + H+ | several | 1.4.1.7 | - | -
Hydroxypyruvate carboxy-lyase | Hydroxypyruvate + H+ <=> CO2 + Glycolaldehyde | several | 4.1.1.40 | - | -
Hydroxypyruvate ketol-isomerase | Hydroxypyruvate <=> Tartronate semialdehyde | several | 5.3.1.22 | - | -
Dihydroxyfumarate carboxy-lyase | Dihydroxyfumarate + H+ <=> CO2 + Tartronate semialdehyde | several | 4.1.1.54 | - | -
rxn02346 | 2-Dehydro-3-deoxy-D-glucarate <=> Pyruvate + Tartronate semialdehyde | several | 4.1.2.20 | - | -
L-2,4-Diaminobutanoate:pyruvate aminotransferase | L-2,4-Diaminobutyrate + Pyruvate <=> L-Alanine + L-Aspartate4-semialdehyde | several | 2.6.1.46 | - | -
(R)-3-Amino-2-methylpropanoate:pyruvate aminotransferase | D-3-Amino-isobutanoate + Pyruvate <=> (2S)-2-methyl-3-oxopropanoate + L-Alanine | several | 2.6.1.40 | - | -
RXN-14056 | M_R_Methylmalonate_semialdehyde <=> (2S)-2-methyl-3-oxopropanoate | several | - | - | -
L-Glutamine:pyruvate aminotransferase | L-Glutamine + Pyruvate <=> 2-Oxoglutaramate + L-Alanine | several | 2.6.1.15 | - | -
L-Glutamine:phenylpyruvate aminotransferase | L-Glutamine + Phenylpyruvate <=> 2-Oxoglutaramate + L-Phenylalanine | several | 2.6.1.64 | - | -
RXN-15651 | 2-Oxoglutaramate => 2-hydroxy-5-oxoproline | several | - | - | 19596042
RXN-13555 | Tetrahydrobiopterin + O2 + L-Phenylalanine => (2S)-2-ammonio-3-(3-hydroxyphenyl)propanoate + (6R)-6-(L-erythro-1,2-dihydroxypropyl)-5,6,7,8-tetrahydro-4a-hydroxypterin | several | 1.14.16.7 | - | 21615132
L-phenylalanine N-monooxygenase | 2 O2 + L-Phenylalanine + 2 Red-NADPH-Hemoprotein-Reductases => CO2 + N-Benzylformamide + 2 Flavin + 3 H2O | several | 1.14.14.40 | - | -
RXN-18159 | N-Benzylformamide + GSH + O2 + Red-NADPH-Hemoprotein-Reductases => (2S)-2-azaniumyl-5-{[(2R)-1-[(carboxylatomethyl)amino]-3-{[(1Z)-N-hydroxy-2-phenylethanimidoyl]sulfanyl}-1-oxopropan-2-yl]amino}-5-oxopentanoate + Flavin + 2 H2O | several | 1.14.14.45 | - | -
RXN-18096 | N-Benzylformamide + O2 + Red-NADPH-Hemoprotein-Reductases => Mandelonitrile + Flavin + 2 H2O | several | 1.14.14.44 | - | -
RXN-17966 | Mandelonitrile + O2 => Benzoyl nitrile + H2O2 | several | 1.1.3.49 | - | -
aldose 1-epimerase | N-Benzylformamide (CPD-13031) => N-Benzylformamide (CPD-7268) | several | - | - | -
L-Phenylalanine,tetrahydrobiopterin:oxygen oxidoreductase | Tetrahydrobiopterin + O2 + L-Phenylalanine => Dihydrobiopterin + L-Tyrosine + H2O | several | 1.14.16.1 | - | -
RXN-14245 | Dihydrobiopterin + NADH-P-OR-NOP + H+ => Tetrahydrobiopterin + NAD(P)+ | several | 1.5.1.34 | - | -
anthranilate 3-hydroxylase | Anthranilate + Tetrahydrobiopterin + O2 => 3-Hydroxyanthranilate + 7,8-Dihydrobiopterin + H2O | several | 1.14.16.3 | - | -
3-Hydroxyanthranilate:oxygen oxidoreductase | 3-Hydroxyanthranilate + O2 => 6-Imino-5-oxocyclohexa-1,3-dienecarboxylate + H2O2 | several | 1.10.3.5 | - | -
S-Adenosyl-L-methionine:3-hydroxyanthranilate 4-C-methyltransferase | 3-Hydroxyanthranilate + S-Adenosyl-L-methionine => S-Adenosyl-homocysteine + 3-Hydroxy-4-methylanthranilate + H+ | several | 2.1.1.97 | - | -
RXN-17077 | 4 3-Hydroxy-4-methylanthranilate + 3 O2 <=> 2 2-amino-4,6-dimethyl-3-oxo-3H-phenoxazine-1,9-dicarboxylate + 6 H2O | several | 1.10.3.4 | - | 20945860
5,6,7,8-Tetrahydrobiopterin:NADP+ oxidoreductase | Tetrahydrobiopterin + 2 NADP <=> Biopterin + 2 NADPH + 2 H+ | several | 1.5.1.33 | - | -
1-alkyl-sn-glycerol,tetrahydrobiopterin:oxygen oxidoreductase | 1-Alkyl-sn-glycerol + Tetrahydrobiopterin + O2 => 1-Hydroxyalkyl-sn-glycerol + 7,8-Dihydrobiopterin + H2O | several | 1.14.16.5 | - | -
RXN-14233 | D-Hexose + NAD(P)+ <=> D-Aldonolactones + NADH-P-OR-NOP + H+ | several | 1.1.1.359 | - | 3827812, 2803257, 12824170, 16508107, 16556607, 21265750
D-aldose:NAD+ 1-oxidoreductase | D-Hexose + NAD <=> D-Aldonolactones + NADH + H+ | several | 1.1.1.121 | - | -
methanol:NAD+ oxidoreductase | Aldehydes + NADH-P-OR-NOP + H+ => Alcohols + NAD(P)+ | several | 1.1.1.71 | - | -
(+)-thujan-3-ol dehydrogenase | (+)-Thujan-3-ol + NAD(P)+ <=> (+)-Isothujone + NADH-P-OR-NOP + H+ | several | 1.1.1.323 | - | -
RXN-19387 | Glyoxal + NADH-P-OR-NOP + H+ => Glycolaldehyde + NAD(P)+ | several | 1.1.1.91 | - | -
(-)-endo-fenchol dehydrogenase | Fenchyl alcohol + NAD(P)+ <=> D-fenchone + NADH-P-OR-NOP + H+ | several | 1.1.1.322 | - | -
2,5-diketo-D-gluconate reductase | 2,5-diketo-D-gluconate + NADH-P-OR-NOP + H+ <=> L-Sorbosonate + NAD(P)+ | several | - | - | 10427017
RXN0-5455 | 3-Hydroxypropanal + NAD(P)+ + H2O => Hydracrylic acid + NADH-P-OR-NOP + 2 H+ | several | 1.2.1.99 | - | -
RXN-10937 | DMSP + H2O <=> Hydracrylic acid + Methyl sulfide + H+ | several | - | - | 19807777
propionyl-coA synthase | Hydracrylic acid + ATP + CoA + NADPH + H+ => AMP + NADP + PPi + Propionyl-CoA + H2O | several | - | - | -
Acetyl-CoA:propanoate CoA-transferase | L-Lactate + Propionyl-CoA <=> Lactoyl-CoA + Propionate | several | 2.8.3.1 | - | -
L-lactoyl-CoA dehydratase | Lactoyl-CoA <=> Acrylyl-CoA + H2O | several | - | - | -
beta-Alanyl-CoA cmmonia-lyase | beta-Alanyl-CoA <=> Acrylyl-CoA + NH3 | several | 4.3.1.6 | - | -
Propionate--CoA ligase (ADP-forming) | ATP + CoA + Propionate <=> ADP + Propionyl-CoA + Phosphate | several | 6.2.1.13 | - | -
RXN-18367 | Carnitine + Propionyl-CoA => CoA + (3R)-3-(propanoyloxy)-4-(trimethylazaniumyl)butanoate | several | 2.3.1.7 | - | -
RXN-18333 | Glyoxalate + Propionyl-CoA + H2O => CoA + (2R,3S)-3-methylmalate + H+ | several | - | - | 24334609
RXN-14121 | (2R,3S)-3-methylmalate + NAD <=> Methyloxaloacetate + NADH + H+ | several | - | - | -
RXN-20219 | Cholesterol + Propionyl-CoA => CoA + cholesteryl propanoate | several | 2.3.1.26 | - | -
dimethylsulfide hydroxylase | Methyl sulfide + NADPH + O2 + H+ => DMSO + NADP + H2O | several | 1.14.13.148 | - | -
RXN0-5262 | DMSO + 2 e- + 2 H+ => Methyl sulfide + H2O | several | - | - | -
S-Adenosyl-L-methionine:dimethyl-sulfide S-methyltransferase | Methyl sulfide + S-Adenosyl-L-methionine => S-Adenosyl-homocysteine + Trimethylsulfonium | several | 2.1.1.96 | - | -
RXN-20087 | Methyl sulfide + Demethylated-methyl-acceptors => MTTL + Methylated-methyl-acceptors | several | - | - | -
RXN-4208 | 24-Ethylidene lophenol + Demethylated-methyl-acceptors <=> avenasterol + Methylated-methyl-acceptors | several | - | - | -
RXN-4181 | 24-Methylene lophenol + Demethylated-methyl-acceptors <=> Episterol + Methylated-methyl-acceptors | several | - | - | -
RXN-11886 | 24-dehydrolophenol + Demethylated-methyl-acceptors <=> 5alpha-Cholesta-7,24-dien-3beta-ol + Methylated-methyl-acceptors | several | - | - | -
RXN-11875 | (3beta,9beta)-4beta-demethyl-9,19-cyclolanost-24-en-3-ol + Methylated-methyl-acceptors => Cycloartenol + Demethylated-methyl-acceptors | several | - | - | -
FMN-RED-RXN | NADH-P-OR-NOP + Ox-FMN-Flavoproteins + 2 H+ => NAD(P)+ + Red-FMNH2-Flavoproteins | several | - | - | -
RXN-18500 | 2,5-Diaminohexanoate + NAD(P)+ + H2O => NH3 + 2-Amino-5-oxohexanoate + NADH-P-OR-NOP + H+ | several | 1.4.1.12 | - | -
RXN-18501 | 2-Amino-5-oxohexanoate => 1-pyrroline-2-methyl-5-carboxylate + H+ + H2O | several | - | - | -
Indan-1-ol:NAD+ 1-oxidoreductase | Indan-1-ol + NAD(P)+ <=> Indanone + NADH-P-OR-NOP + H+ | several | 1.1.1.112 | - | -
RXN-14184 | dTDP-6-deoxy-L-talose + NAD(P)+ <=> dTDP-4-oxo-L-rhamnose + NADH-P-OR-NOP + H+ | several | 1.1.1.344 | - | -
dTDP-6-deoxy-L-talose:NADP+ 4-oxidoreductase | dTDP-6-deoxy-L-talose + NADP <=> dTDP-4-oxo-L-rhamnose + NADPH + H+ | several | 1.1.1.134 | - | -
squalene synthase | Presqualene diphosphate + NADH-P-OR-NOP + H+ => NAD(P)+ + PPi + Supraene | several | - | - | 3805037, 10677224
ferredoxin--NAD(P)+ reductase | NAD(P)+ + H+ + 2 Reduced-2Fe-2S-Ferredoxins <=> NADH-P-OR-NOP + 2 Oxidized-2Fe-2S-Ferredoxins | several | 1.18.1.7 | - | -
RXN-19233 | (4'R)-11'-hydroxy-10'-methoxy-5'-azaspiro[cyclohexane-1,2'-tricyclo[6.3.1.04,12]dodecane]-'(12'),2,5,8',10'-pentaen-4-one + NADH-P-OR-NOP + O2 + H+ => (4'R)-10',11'-dihydroxy-5'-azaspiro[cyclohexane-1,2'-tricyclo[6.3.1.04,12]dodecane]-'(12'),2,5,8',10'-pentaen-4-one + Formaldehyde + NAD(P)+ + H2O | several | - | - | 6068302
RXN-19234 | (4'R)-10',11'-dihydroxy-5'-azaspiro[cyclohexane-1,2'-tricyclo[6.3.1.04,12]dodecane]-'(12'),2,5,8',10'-pentaen-4-one + S-Adenosyl-L-methionine => S-Adenosyl-homocysteine + 5'-hydroxy-6'-methoxy-2',3',8',8a'-tetrahydro-1'H,4H-spiro[cyclohexa-2,5-diene-1,7'-cyclopenta[ij]isoquinolin]-4-one + H+ | several | - | - | 6068302
NAD(P)+-rubredoxin oxidoreductase | NAD(P)+ + H+ + 2 Reduced-Rubredoxins <=> NADH-P-OR-NOP + 2 Oxidized-Rubredoxins | several | 1.18.1.4 | - | -
NADH:oxygen oxidoreductase | NADH-P-OR-NOP + O2 + H+ => H2O2 + NAD(P)+ | several | 1.6.3.1 | - | -
L-Tryptophan:NAD+ oxidoreductase (deaminating) | NAD(P)+ + L-Tryptophan + H2O <=> NH3 + Indolepyruvate + NADH-P-OR-NOP + H+ | several | 1.4.1.19 | - | -
FAD-RED-RXN | NADH-P-OR-NOP + Ox-FAD-Flavoproteins + 2 H+ => NAD(P)+ + Red-FADH2-Flavoproteins | several | - | - | -
RXN-13947 | H2 + NAD(P)+ <=> NADH-P-OR-NOP + H+ | several | 1.12.1.5 | - | 10714990
rxn03906 | 1-Hydroxy-2-naphthoate + NADH-P-OR-NOP + O2 + 2 H+ => CO2 + NAD(P)+ + 1,2-Naphthalenediol + H2O | several | 1.14.13.135 | - | -
23,24-dihydrocucurbitacin:NAD(P)+ delta23-oxidoreductase | 23,24-dihydrocucurbitacin B + NAD(P)+ <=> Cucurbitacin B + NADH-P-OR-NOP + H+ | several | 1.3.1.5 | - | -
D-ribitol-5-phosphate:NAD(P)+ 2-oxidoreductase | NADH-P-OR-NOP + H+ + D-Ribulose5-phosphate => Ribitol 5-phosphate + NAD(P)+ | several | 1.1.1.137 | - | -
RXN-13926 | 3beta-hydroxy-4alpha-carboxy-sterols + NAD(P)+ => 3-Oxosteroids + CO2 + NADH-P-OR-NOP | several | 1.1.1.170 | - | -
RXN-13688 | 3-alpha-Hydroxysteroids + NAD(P)+ <=> 3-Oxosteroids + NADH-P-OR-NOP + H+ | several | 1.1.1.357, 1.1.1.50, 1.1.1.213 | - | -
RXN-13686 | 3-Oxosteroids + NADPH + H+ => 3-Beta-Hydroxysterols + NADP | several | 1.1.1.270 | - | -
triacylglycerol-sterol O-acyltransferase | 3-Beta-Hydroxysterols + Triacylglycerols => 3-Beta-Hydroxysterol-Esters + 1,2-Diacyl-sn-glycerol | several | 2.3.1.77 | - | -
RXN-19630 | (1,4-beta-D-glucosyl)n + 2 L-1-PHOSPHATIDYL-ETHANOLAMINE <=> 2 1,2-Diacyl-sn-glycerol + pEtN cellulose | several | - | - | -
3.1.1.--RXN | 1,2-Diacyl-sn-glycerol + H2O => 1-Acyl-sn-glycerols + Fatty-Acids + H+ | several | - | - | -
acylglycerol lipase | 1-Acyl-sn-glycerols + H2O => Fatty-Acids + Glycerol + H+ | several | 3.1.1.23 | - | -
Glycerol:NADP+ oxidoreductase | Glycerol + NADP <=> D-Glyceraldehyde + NADPH + H+ | several | 1.1.1.372, 1.1.1.72 | - | -
glycerol dehydrogenase (acceptor) | an oxidized electron carrier + Glycerol <=> Glycerone + A(H2) | several | 1.1.99.22 | - | -
Glycerol:NADP+ 2-oxidoreductase | Glycerol + NADP <=> Glycerone + NADPH + H+ | several | 1.1.1.156 | - | -
tRNA-(2-methylthio-N-6-(cis-hydroxy)isopentenyl adenosine)-hydroxylase activity | 2-(methylsulfanyl)-N6-dimethylallyladenosine37 in tRNA + A(H2) + O2 => an oxidized electron carrier + 2-(methylsulfanyl)-6-(5-hydroxydimethylallyl)-adenosine37 in tRNA + H2O | several | - | - | 9620964
RXN-16419 | an oxidized electron carrier + L-Histidine + Riboflavin <=> 8alpha-(N(3)-histidyl)riboflavin + A(H2) | several | - | - | -
simazine hydrolase | Simazine + A(H2) + O2 => Acetaldehyde + an oxidized electron carrier + Deisopropylatrazine + H2O | several | - | - | -
RXN3O-117 | an oxidized electron carrier + Ubiquinol-6 <=> A(H2) + Ubiquinone-6 | several | - | - | -
RXN-19181 | hydroxydeoxyflexixanthin + A(H2) + O2 => an oxidized electron carrier + dihydroxydeoxyflexixanthin + H2O | several | - | - | 15659105
RXN-18995 | an oxidized electron carrier + 4,4'-diapolycopen-4-al-4'-oate + H2O => (2E,4E,6E,8E,10E,12E,14E,16E,18E,20E,22E)-2,6,10,15,19,23-hexamethyltetracosa-2,4,6,8,10,12,14,16,18,20,22-undecaenedioate + A(H2) + H+ | several | - | - | 15933032
RXN-19180 | Myxocoxanthin + A(H2) + O2 => an oxidized electron carrier + hydroxydeoxyflexixanthin + H2O | several | - | - | 15659105
RXN-18994 | an oxidized electron carrier + (2E,4E,6E,8E,10E,12E,14E,16E,18E,20E,22E)-2,6,10,15,19,23-hexamethyltetracosa-2,4,6,8,10,12,14,16,18,20,22-undecaenedial + H2O => 4,4'-diapolycopen-4-al-4'-oate + A(H2) + H+ | several | - | - | 15933032
RXN-19153 | 4,4'-diaponeurosporen-1-ol + A(H2) + O2 => an oxidized electron carrier + 4,4'-diaponeurosporen-1,1-diol + H2O | several | - | - | -
RXN-18993 | an oxidized electron carrier + (2E,4E,6E,8E,10E,12E,14E,16E,18E,20E)-2,6,10,15,19,23-hexamethyltetracosa-2,4,6,8,10,12,14,16,18,20,22-undecaenal + H2O => (2E,4E,6E,8E,10E,12E,14E,16E,18E,20E)-2,6,10,15,19,23-hexamethyltetracosa-2,4,6,8,10,12,14,16,18,20,22-undecaenoate + A(H2) + H+ | several | 1.2.99.10 | - | -
RXN-19152 | 4,4'-Diaponeurosporene + A(H2) + O2 => an oxidized electron carrier + 4,4'-diaponeurosporen-1-ol + H2O | several | - | - | -
RXN0-2043 | an oxidized electron carrier + 2-[(1R,6S)-1,6-dihydroxycyclohexa-2,4-dien-1-yl]acetyl-coA + CoA + 2 H2O <=> (3S)-3-Hydroxyadipyl-CoA + Acetyl-CoA + A(H2) + H+ | several | - | - | -
RXN-2441 | (3S)-3-Hydroxyadipyl-CoA + H+ <=> 3,6-lactone of 3-hydroxyadinyl-CoA + H2O | several | - | - | -
acetyl-CoA:phosphinothricin N-acetyltransferase | Acetyl-CoA + L-2-Amino-4-(hydroxymethylphosphinyl)butanoate => CoA + N-Acetylphinothricin + H+ | several | 2.3.1.183 | - | -
acetyl-CoA:cinnamyl alcohol O-acetyltransferase | Acetyl-CoA + Styrylcarbinol <=> CoA + Cinnamyl acetate | several | 2.3.1.224 | - | -
Acetyl-CoA:kanamycin-B N6'-acetyltransferase | Acetyl-CoA + Bekanamycin => CoA + N6'-Acetylkanamycin-B + H+ | several | 2.3.1.82 | - | -
3'-aminoglycoside acetyltransferase | Acetyl-CoA + Deoxystreptamine-Antib => CoA + N3-Acetal-deoxystreptamine-antib | several | 2.3.1.81 | - | -
RXN-17963 | Acetyl-CoA + (3-aminopropyl)phosphonate => CoA + (2-acetamidopropyl)phosphonate + H+ | several | 2.3.1.280 | - | -
RXN-17962 | Acetyl-CoA + Ciliatine => CoA + (2-acetamidoethyl)phosphonate + 2 H+ | several | 2.3.1.280 | - | -
RXN-17961 | Acetyl-CoA + D-(1-Aminoethyl)phosphonate => CoA + [(1R)-1-acetamidoethyl]phosphonate + H+ | several | 2.3.1.280 | - | -